One subsystem of Lactobacillus delbrueckii subsp. delbrueckii DSM 20074 = JCM 1012 (Tjmoutinho/Lactobacillus), a genome-scale metabolic model of Lactobacillus delbrueckii subsp. delbrueckii DSM 20074 = JCM 1012: 7 reactions and 4 genes.
The model file names no subsystems; reactions are grouped by the subsystem or pathway that their identifiers have in BiGG, VMH, KEGG or MetaCyc, so a group may be only a fragment of its pathway.

1. N6-Acetyl-LL-2,6-diaminoheptanedioate amidohydrolase, EC 3.5.1.47
   H2O + N-acetyl-LL-2,6-diaminopimelate <=> Acetate + LL-2,6-Diaminopimelate  (cytosol)
   Genes: 1423823_._3_._peg_._839

2. LL-2,6-Diaminoheptanedioate 2-epimerase, EC 5.1.1.7
   LL-2,6-Diaminopimelate <=> meso-2,6-Diaminopimelate  (cytosol)
   Genes: 1423823_._3_._peg_._836

3. meso-2,6-diaminoheptanedioate carboxy-lyase (L-lysine-forming), EC 4.1.1.20
   H+ + meso-2,6-Diaminopimelate => CO2 + L-Lysine  (cytosol)
   Genes: 1423823_._3_._peg_._1368

4. UDP-N-acetylmuramoyl-L-alanyl-D-glutamate:(L)-meso-2,6-diaminoheptanedioate gamma-ligase (ADP-forming), EC 6.3.2.13
   ATP + meso-2,6-Diaminopimelate + UDP-N-acetylmuramoyl-L-alanyl-D-glutamate => ADP + Phosphate + H+ + UDP-N-acetylmuramoyl-L-alanyl-D-gamma-glutamyl-meso-2-6-diaminopimelate  (cytosol)

5. UDP-N-acetylmuramoyl-L-alanyl-D-glutamyl-meso-2,6-diaminoheptanedioate:D-alanyl-D-alanine ligase(ADP-forming), EC 6.3.2.10, 6.3.2.15
   ATP + Ala-Ala + UDP-N-acetylmuramoyl-L-alanyl-D-gamma-glutamyl-meso-2-6-diaminopimelate => ADP + Phosphate + H+ + UDP-N-acetylmuramoyl-L-alanyl-D-glutamyl-6-carboxy-L-lysyl-D-alanyl- D-alanine  (cytosol)

6. rxn03012, EC 3.5.99.-
   L-2-Amino-6-oxopimelate => H2O + H+ + tetrahydrodipicolinate  (cytosol)

7. Acetyl-CoA:L-2,3,4,5-tetrahydrodipicolinate N2-acetyltransferase, EC 2.3.1.89
   H2O + Acetyl-CoA + tetrahydrodipicolinate <=> CoA + L-2-Acetamido-6-oxopimelate  (cytosol)
   Genes: 1423823_._3_._peg_._838

Subsystem: Lysine biosynthesis